One subsystem of BT (mendessoares/MMinte), a genome-scale metabolic model of Bacteroides thetaiotaomicron VPI-5482: 8 reactions and 21 genes.
The model file names no subsystems; reactions are grouped by the subsystem or pathway that their identifiers have in BiGG, VMH, KEGG or MetaCyc, so a group may be only a fragment of its pathway.

- 8 H2O + Starch, structure 1 (1,6-{7[1,4-Glc], 4[1,4-Glc]}) → 8 glc-D + Starch, structure 2 (1,6-{2[1,4-Glc], [1,4-Glc]}) in the extracellular space. alpha-amylase, extracellular (strch1 -> strch2), encoded by (BT_3698 and BT_3701 and BT_3702) or (BT_0773 and BT_3701 and BT_3702) or (BT_4305 and BT_3701 and BT_3702).
- H2O + Starch, structure 2 (1,6-{2[1,4-Glc], [1,4-Glc]}) → glc-D + Maltose C12H22O11 in the extracellular space. oligo-1,6-glucosidase (strch2 ->strch3), extracellular, encoded by BT_3299.
- H2O + Maltose C12H22O11 → 2 glc-D in the extracellular space. alpha-glucosidase, extracellular (EC 3.2.1.20), encoded by BT_3704 or BT_3703.
- Cellobiose + H2O → 2 glc-D in the cytosol. 1,4-beta-D-Glucan glucohydrolase (EC 3.2.1.21, 3.2.1.74), encoded by BT_3009 or BT_3300 or BT_3314 or BT_1778.
- CTP C9H12N3O14P3 + D-Glucose 1-phosphate + H+ ⇌ CDP-glucose + Diphosphate in the cytosol. Glucose-1-phosphate cytidylyltransferase (EC 2.7.7.33), encoded by BT_1351.
- H2O + Maltose C12H22O11 → 2 glc-D in the cytosol. alpha-glucosidase (EC 3.2.1.20), encoded by BT_0132 or BT_0683 or BT_2620 or BT_3163 or BT_3169 or BT_3294 or BT_3299 or BT_3664 or BT_4581.
- H2O + Maltotriose C18H32O16 → glc-D + Maltose C12H22O11 in the extracellular space. Maltodextrin glucosidase (maltotriose), extracellular (EC 3.2.1.20), encoded by BT_3703 or BT_3704.
- H2O + Trehalose → 2 glc-D in the extracellular space. alpha,alpha-trehalase (EC 3.2.1.28), no gene assigned.

Subsystem: Starch and sucrose metabolism